Polyketide sugar unit biosynthesis in Escherichia coli LF82
Subsystem of Path2Models BMID000000142365, a genome-scale metabolic model of Escherichia coli LF82. It holds 2 reactions and 4 genes.
The model assigns no subsystems; reactions are grouped by the KEGG pathway of their KEGG reaction, so a group may be only a fragment of its pathway. Arrows are two-way because the pipeline did not curate directions.

1. dTDPglucose 4,6-hydro-lyase, EC 4.2.1.46
   H2O + dTDP-4-dehydro-6-deoxy-alpha-D-glucose ⇌ dTDP-alpha-D-glucose  (intracellular)
   Genes: LF82_1860 or MetaCyc_GJE3_3842_MONOMER

2. dTTP:alpha-D-glucose-1-phosphate thymidylyltransferase, EC 2.7.7.24, 2.7.7.33
   H(+) + diphosphate(3-) + dTDP-alpha-D-glucose ⇌ H(+) + dTTP(3-) + alpha-D-glucose 1-phosphate(2-)  (intracellular)
   Genes: LF82_1861 or MetaCyc_GJE3_3843_MONOMER

Genes: LF82_1860, MetaCyc_GJE3_3842_MONOMER, LF82_1861, MetaCyc_GJE3_3843_MONOMER